One subsystem of Lreu_ATCC53608 (Lactobacillus_reuteri_MM41A_GEM), a genome-scale metabolic model of Limosilactobacillus reuteri: 14 reactions and 21 genes.
The model file names no subsystems; reactions are grouped by the subsystem or pathway that their identifiers have in BiGG, VMH, KEGG or MetaCyc, so a group may be only a fragment of its pathway.

1. Aminopropanol dehydrogenase reversible, EC 1.1.1.75, 2.3.1.37
   Aminoacetone + H+ + Nicotinamide adenine dinucleotide - reduced ⇌ 1-Aminopropan-2-ol + Nicotinamide adenine dinucleotide  (cytosol)
   Genes: LRATCC53608_RS00930

2. Aspartate-semialdehyde dehydrogenase, EC 1.2.1.11
   L-Aspartate 4-semialdehyde + Nicotinamide adenine dinucleotide phosphate + Phosphate ⇌ 4-Phospho-L-aspartate + H+ + Nicotinamide adenine dinucleotide phosphate - reduced  (cytosol)
   Genes: LRATCC53608_RS06440 or lp_1346_missing

3. Aspartate kinase, EC 2.7.2.4
   L-Aspartate + ATP ⇌ 4-Phospho-L-aspartate + ADP  (cytosol)
   Genes: (b3940_missing or b0002_missing or LRATCC53608_RS06475) or (lp_0979_missing or LRATCC53608_RS06475)

4. L-allo-threonine dehydrogenase, EC 1.1.1.381
   L-Allo-threonine + Nicotinamide adenine dinucleotide phosphate ⇌ L-2-Amino-3-oxobutanoate + H+ + Nicotinamide adenine dinucleotide phosphate - reduced  (cytosol)
   Genes: LRATCC53608_RS06230

5. Dihydrodipicolinate synthase
   L-Aspartate 4-semialdehyde + Pyruvate → 2,3-Dihydrodipicolinate + 2 H2O + H+  (cytosol)
   Genes: LRATCC53608_RS06455 or lp_2685_missing

6. Dihydrodipicolinate reductase (NADPH), EC 1.3.1.26
   2,3-Dihydrodipicolinate + H+ + Nicotinamide adenine dinucleotide phosphate - reduced → Nicotinamide adenine dinucleotide phosphate + 2,3,4,5-Tetrahydrodipicolinate  (cytosol)
   Genes: LRATCC53608_RS06450

7. tetrahydropicolinate succinylase, EC 2.3.1.117
   H2O [cytosol] + Succinyl-CoA [cytosol] + 2,3,4,5-Tetrahydrodipicolinate [cytosol] → Coenzyme A [cytosol] + N-Succinyl-2-L-amino-6-oxoheptanedioate [default]
   Genes: LRATCC53608_RS06465

8. succinyldiaminopimelate transaminase, EC 2.6.1.17
   2-Oxoglutarate [cytosol] + N-Succinyl-LL-2,6-diaminoheptanedioate [default] ⇌ L-Glutamate [cytosol] + N-Succinyl-2-L-amino-6-oxoheptanedioate [default]
   Genes: LRATCC53608_RS08050

9. succinyl diaminopimelate desuccinylase, EC 3.5.1.18
   H2O [cytosol] + N-Succinyl-LL-2,6-diaminoheptanedioate [default] → LL-2,6-Diaminoheptanedioate [cytosol] + Succinate [cytosol]
   Genes: (LRATCC53608_RS07890 or lp_1923_missing) or (LRATCC53608_RS08975 or LRATCC53608_RS07890)

10. diaminopimelate epimerase, EC 5.1.1.7
   LL-2,6-Diaminoheptanedioate ⇌ Meso-2,6-Diaminoheptanedioate  (cytosol)
   Genes: LRATCC53608_RS06480

11. Diaminopimelate decarboxylase, EC 4.1.1.20
   Meso-2,6-Diaminoheptanedioate + H+ → CO2 + L-Lysine  (cytosol)
   Genes: LRATCC53608_RS06470

12. lysine decarboxylase, EC 4.1.1.18
   H+ + L-Lysine → 1,5-Diaminopentane + CO2  (cytosol)
   Genes: LRATCC53608_RS03040

13. Threonine aldolase, EC 4.1.2.48, 4.1.2.5
   L-Threonine ⇌ Acetaldehyde + Glycine  (cytosol)
   Genes: LRATCC53608_RS07425 or b0870_missing

14. L-allo-Threonine Aldolase
   L-Allo-threonine → Acetaldehyde + Glycine  (cytosol)
   Genes: LRATCC53608_RS07425 or b0870_missing

Genes: LRATCC53608_RS00930, LRATCC53608_RS06440, lp_1346_missing, b3940_missing, b0002_missing, LRATCC53608_RS06475, lp_0979_missing, LRATCC53608_RS06230, LRATCC53608_RS06470, LRATCC53608_RS06480, LRATCC53608_RS06450, LRATCC53608_RS06455, lp_2685_missing, LRATCC53608_RS03040, LRATCC53608_RS07890, lp_1923_missing, LRATCC53608_RS08975, LRATCC53608_RS08050, LRATCC53608_RS06465, LRATCC53608_RS07425, b0870_missing

Subsystem: Threonine and Lysine Metabolism